One subsystem of AGORA2 Escherichia coli KTE38, a genome-scale metabolic model of Escherichia coli KTE38, version 2.01: 29 reactions and 54 genes.

reaction | equation | compartment | EC | gene rule | PMID
2-dehydro-3-deoxy-D-pentonate aldolase | 2-Dehydro-3-deoxy-L-pentonate ⇌ glycolaldehyde + Pyruvate | cytosol | - | WP_001572086.1 or WP_001116112.1 | -
2-Dehydro-3-deoxy-D-fuconate glycolaldehyde | 2-Dehydro-3-deoxy-D-fuconate ⇌ (R)-lactaldehyde + Pyruvate | cytosol | - | WP_001116112.1 or WP_001572086.1 | -
lacaldehyde reductase (R-propane-1,2-diol forming) | proton + (R)-lactaldehyde + Nicotinamide adenine dinucleotide - reduced ⇌ (R)-propane-1,2-diol + Nicotinamide adenine dinucleotide | cytosol | 1.1.1.77 | WP_001571828.1 or WG7_RS02810 | -
arabinose-5-phosphate isomerase | D-ribulose 5-phosphate(2-) ⇌ D-Arabinose 5-phosphate | cytosol | 5.3.1.13 | (WG7_RS02720 or WG7_RS00390 or WG7_RS01625) or WG7_RS02570 | -
ATP:D-arabinose 5-phosphotransferase | D-Arabinose + ATP ⇌ ADP + D-Arabinose 5-phosphate + proton | cytosol | - | WG7_RS21855 or WG7_RS22590 | -
altronate hydrolase | D-Altronate → 2-Dehydro-3-deoxy-D-gluconate + Water | cytosol | 4.2.1.7 | WG7_RS00910 or WP_001199369.1 | -
2-dehydro-3-deoxygluconokinase | 2-Dehydro-3-deoxy-D-gluconate + ATP → 2-Dehydro-3-deoxy-D-gluconate 6-phosphate + ADP + proton | cytosol | 2.7.1.178, 2.7.1.45 | WG7_RS23555 | -
2-deoxy-D-gluconate 3-dehydrogenase | 2-Dehydro-3-deoxy-D-gluconate + Nicotinamide adenine dinucleotide ⇌ 2,5-Diketo-3-deoxy-D-gluconate + proton + Nicotinamide adenine dinucleotide - reduced | cytosol | - | WP_000603518.1 or WG7_RS02575 | -
L-arabinose isomerase | L-arabinose ⇌ L-Ribulose | cytosol | 5.3.1.4 | (WP_000151734.1 or WG7_RS25220) or (WP_001170681.1 or WG7_RS11685 or WG7_RS09075) | -
2-deoxy-D-gluconate 3-dehydrogenase | 2-Deoxy-D-gluconate + Nicotinamide adenine dinucleotide ⇌ 3-Dehydro-2-deoxy-D-gluconate + proton + Nicotinamide adenine dinucleotide - reduced | cytosol | - | WG7_RS02575 or WP_000603518.1 | -
D ribose aldose ketose isomerase | D-ribose ⇌ D-ribulose | cytosol | - | WG7_RS13275 | -
L-Galactono-1,4-lactone:oxygen 3-oxidoreductase | L-Galactono-1,4-lactone + O2 ⇌ L-ascorbate + Hydrogen peroxide + proton | cytosol | - | WP_000853963.1 | -
D-Galactono-1,4-lactone hydroxyacylhydrolase | gamma-D-Galactonolactone + Water ⇌ D-Galactonate + proton | cytosol | - | WP_000635545.1 | -
ATP:D-galacturonate 1-phosphotransferase | ATP + D-Galacturonate ⇌ ADP + D-Galacturonate 1-phosphate | cytosol | - | WP_001295424.1 | -
glucuronate isomerase (D-glucuronate) | D-glucuronate ⇌ D-Fructuronate | cytosol | 5.3.1.12 | WG7_RS00905 or WP_000187442.1 | -
Mannonate oxidoreductase | D-Mannonate + Nicotinamide adenine dinucleotide ⇌ D-Fructuronate + proton + Nicotinamide adenine dinucleotide - reduced | cytosol | 1.1.1.57 | WG7_RS25890 or WG7_RS01305 or WP_001091913.1 or WG7_RS12145 or WP_000208180.1 or WP_000527820.1 | -
glucuronate isomerase (D-galacturonate) | D-Galacturonate ⇌ D-Tagaturonate | cytosol | 5.3.1.12 | WG7_RS00905 or WP_000187442.1 | -
tagaturonate reductase | D-Altronate + Nicotinamide adenine dinucleotide ⇌ proton + Nicotinamide adenine dinucleotide - reduced + D-Tagaturonate | cytosol | 1.1.1.58 | WG7_RS12280 or WP_000854645.1 | -
3-keto-L-gulonate 6-phosphate decarboxylase | 3-keto-L-gulonate-6-phosphate + proton → Carbon dioxide + L-Xylulose 5-phosphate | cytosol | 4.1.1.85 | WG7_RS19755 | -
L-ribulose-5-phosphate 3-epimerase | L-Ribulose 5-phosphate ⇌ L-Xylulose 5-phosphate | cytosol | 5.1.3.22, 5.-.-.- | 1169355.3.4216_38.peg or 1169355.3.5202_37.peg | -
D-mannonate hydrolyase | D-Mannonate → 2-Dehydro-3-deoxy-D-gluconate + Water | cytosol | 4.2.1.8 | WG7_RS25895 or WP_000438591.1 | -
ATP:D-ribulose-5-phosphate 1-phosphotransferase | ATP + D-ribulose 5-phosphate(2-) ⇌ ADP + proton + D-Ribulose 1,5-bisphosphate | cytosol | 2.7.1.19 | WP_001274680.1 or WG7_RS25595 | -
L-ribulose-phosphate 4-epimerase | L-Ribulose 5-phosphate ⇌ D-xylulose 5-phosphate(2-) | cytosol | 5.1.3.4 | WP_000888679.1 or WP_000893160.1 or WP_001170800.1 or WG7_RS25225 | -
Rhamnulokinase | ATP + L-xylulose ⇌ ADP + proton + L-Xylulose 1-phosphate | cytosol | 2.7.1.5 | WG7_RS21505 or WP_001572154.1 | -
UDP-glucose 4,6-hydro-lyase (UDP-4-dehydro-6-deoxy-D-glucose-forming) | UDPglucose ⇌ Water + UDP-4-dehydro-6-deoxy-D-glucose | cytosol | - | WP_000438591.1 or WG7_RS25895 | -
UDPglucoseNAD+ oxidoreductase | Water + 2 Nicotinamide adenine dinucleotide + UDPglucose ⇌ 3 proton + 2 Nicotinamide adenine dinucleotide - reduced + UDP-D-glucuronate | cytosol | 1.1.1.22 | WG7_RS09170 or WP_001571610.1 | -
xylose isomerase | aldehydo-D-xylose ⇌ D-xylulose | cytosol | 5.3.1.5 | (WP_016235849.1 or WG7_RS23350) or (WP_000789981.1 or WG7_RS20870) | -
3-Dehydro-L-gulonate:NAD+ 2-oxidoreductase | 3-dehydro-L-gulonate + Nicotinamide adenine dinucleotide phosphate ⇌ (4R,5S)-4,5,6-trihydroxy-2,3-dioxohexanoate + proton + Nicotinamide adenine dinucleotide phosphate - reduced | cytosol | 1.1.1.130 | WG7_RS23295 or WG7_RS23295 | -
2,3 dioxo-L-gulonate reductase | (4R,5S)-4,5,6-trihydroxy-2,3-dioxohexanoate + proton + Nicotinamide adenine dinucleotide - reduced → 3-dehydro-L-gulonate + Nicotinamide adenine dinucleotide | cytosol | 1.1.1.- | WG7_RS23295 or WG7_RS23295 | -

Genes: WP_001572086.1, WP_001116112.1, WG7_RS23295, WG7_RS02720, WG7_RS00390, WG7_RS01625, WG7_RS02570, WG7_RS00910, WP_001199369.1, WG7_RS21855, WG7_RS22590, WP_000151734.1, WG7_RS25220, WP_001170681.1, WG7_RS11685, WG7_RS09075, WG7_RS23555, WP_000603518.1, WG7_RS02575, WG7_RS13275, WP_000853963.1, WP_000635545.1, WP_001295424.1, WG7_RS00905, WP_000187442.1, WG7_RS19755, WP_001571828.1, WG7_RS02810, WG7_RS25890, WG7_RS01305, WP_001091913.1, WG7_RS12145, WP_000208180.1, WP_000527820.1, WG7_RS25895, WP_000438591.1, WP_001274680.1, WG7_RS25595, 1169355.3.4216_38.peg, 1169355.3.5202_37.peg, WP_000888679.1, WP_000893160.1, WP_001170800.1, WG7_RS25225, WG7_RS21505, WP_001572154.1, WG7_RS12280, WP_000854645.1, WG7_RS09170, WP_001571610.1, WP_016235849.1, WG7_RS23350, WP_000789981.1, WG7_RS20870

Subsystem: Pentose and glucuronate interconversions